Path2Models BMID000000140821: Riboflavin metabolism
Organism: Alkaliphilus oremlandii (strain OhILAs)
5 reactions and 7 genes.
The model assigns no subsystems; reactions are grouped by the KEGG pathway of their KEGG reaction, so a group may be only a fragment of its pathway. Arrows are two-way because the pipeline did not curate directions.

reaction | equation | compartment | EC | gene rule | PMID
MNXR55426_i: ATP:FMN adenylyltransferase | H(+) + ATP + flavin mononucleotide <=> diphosphate(3-) + FAD | intracellular | 2.7.7.2 | Clos_1532 | -
MNXR55877_i: ATP:riboflavin 5'-phosphotransferase | H(+) + flavin mononucleotide + ADP <=> riboflavin + ATP | intracellular | 2.7.1.26 | Clos_1532 | -
MNXR57281_i: CTP:riboflavin 5'-phosphotransferase | H(+) + CDP + flavin mononucleotide <=> riboflavin + CTP(3-) | intracellular | 2.7.1.161 | Clos_1532 | -
MNXR55424_i: FMNH2:NADP+ oxidoreductase | 2 H(+) + flavin mononucleotide + NADPH <=> FMNH2 + NADP(+) | intracellular | 1.5.1.-, 1.5.1.29, 1.5.1.38, 1.5.1.39 | MetaCyc_GHBG_429_MONOMER or MetaCyc_GHBG_1393_MONOMER or MetaCyc_GHBG_2826_MONOMER | -
MNXR55427_i: FMNH2:NAD+ oxidoreductase | 2 H(+) + NADH(2-) + flavin mononucleotide <=> FMNH2 + NAD(+) | intracellular | 1.5.1.-, 1.5.1.29, 1.5.1.39, 1.5.1.41, 1.5.1.42 | MetaCyc_GHBG_374_MONOMER or MetaCyc_GHBG_406_MONOMER or MetaCyc_GHBG_2378_MONOMER | -

Genes: Clos_1532, MetaCyc_GHBG_429_MONOMER, MetaCyc_GHBG_1393_MONOMER, MetaCyc_GHBG_2826_MONOMER, MetaCyc_GHBG_374_MONOMER, MetaCyc_GHBG_406_MONOMER, MetaCyc_GHBG_2378_MONOMER